A KEGG organism pathway
Organism: Lactiplantibacillus plantarum ST-III (Prokaryotes > Bacteria > Bacilli > Lactiplantibacillus)
Genes are placed on KEGG's reference pathway by orthology. The organism may not use every step.

[Reaction sequence 1]
Step 1: beta-D-Glucose 6-phosphate => D-Glucono-1,5-lactone 6-phosphate. beta-D-Glucose 6-phosphate + NADP+ <=> D-Glucono-1,5-lactone 6-phosphate + NADPH + H+ (R02736, EC 1.1.1.363, 1.1.1.49). Catalysed by glucose-6-phosphate 1-dehydrogenase: gpd (LPST_C2204). Alternatively: beta-D-Glucose 6-phosphate + NAD+ <=> D-Glucono-1,5-lactone 6-phosphate + NADH + H+ (R10907, EC 1.1.1.363). Catalysed by glucose-6-phosphate 1-dehydrogenase: gpd.
Step 2: D-Glucono-1,5-lactone 6-phosphate => 6-Phospho-D-gluconate. D-Glucono-1,5-lactone 6-phosphate + H2O <=> 6-Phospho-D-gluconate (R02035, EC 3.1.1.31). Catalysed by 6-phosphogluconolactonase: LPST_C1834.
Step 3: 6-Phospho-D-gluconate => D-Ribulose 5-phosphate. 6-Phospho-D-gluconate + NADP+ <=> D-Ribulose 5-phosphate + CO2 + NADPH + H+ (R01528, EC 1.1.1.44). Catalysed by 6-phosphogluconate dehydrogenase: gnd1 (LPST_C1015), gnd2 (LPST_C1216). Alternatively: 6-Phospho-D-gluconate + NAD+ <=> D-Ribulose 5-phosphate + CO2 + NADH + H+ (R10221, EC 1.1.1.343). Catalysed by 6-phosphogluconate dehydrogenase: gnd1, gnd2.
Step 4: D-Ribulose 5-phosphate <=> D-Xylulose 5-phosphate (R01529, EC 5.1.3.1). Catalysed by ribulose-phosphate 3-epimerase: rpe (LPST_C1286).
Step 5: From the product of step 3: D-Ribulose 5-phosphate <=> D-Ribose 5-phosphate. D-Ribose 5-phosphate <=> D-Ribulose 5-phosphate (R01056, EC 5.3.1.6). Catalysed by ribose 5-phosphate isomerase A: rpiA2 (LPST_C0298), rpiA1 (LPST_C0502).
Step 6: D-Ribose 5-phosphate + D-Xylulose 5-phosphate <=> Sedoheptulose 7-phosphate + D-Glyceraldehyde 3-phosphate. Sedoheptulose 7-phosphate + D-Glyceraldehyde 3-phosphate <=> D-Ribose 5-phosphate + D-Xylulose 5-phosphate (R01641, EC 2.2.1.1). Catalysed by transketolase: tkt2 (LPST_C0868), tkt4 (LPST_C2888).
Step 7: Sedoheptulose 7-phosphate + D-Glyceraldehyde 3-phosphate <=> D-Erythrose 4-phosphate + D-Fructose 6-phosphate (R08575, EC 2.2.1.2). Catalysed by transaldolase: tal2 (LPST_C2889).
Step 8: D-Erythrose 4-phosphate + D-Xylulose 5-phosphate <=> D-Fructose 6-phosphate + D-Glyceraldehyde 3-phosphate. D-Fructose 6-phosphate + D-Glyceraldehyde 3-phosphate <=> D-Erythrose 4-phosphate + D-Xylulose 5-phosphate (R01067, EC 2.2.1.1). Catalysed by transketolase: tkt2, tkt4.
Step 9: D-Fructose 6-phosphate <=> alpha-D-Glucose 6-phosphate. alpha-D-Glucose 6-phosphate <=> D-Fructose 6-phosphate (R13199, EC 5.3.1.9). Catalysed by glucose-6-phosphate isomerase: pgi (LPST_C2061).
Step 10: alpha-D-Glucose 6-phosphate <=> beta-D-Glucose 6-phosphate (R02739, EC 5.3.1.9). Catalysed by glucose-6-phosphate isomerase: pgi.

[Reaction sequence 2]
Step 1: alpha-D-Glucose => alpha-D-Glucose 6-phosphate. ATP + alpha-D-Glucose <=> ADP + alpha-D-Glucose 6-phosphate (R01786, EC 2.7.1.2). Catalysed by glucokinase: glk (LPST_C1243).
Step 2: alpha-D-Glucose 6-phosphate <=> D-Fructose 6-phosphate. Reaction R13199 (pgi), as in step 9 of reaction sequence 1.
Step 3: D-Fructose 6-phosphate => D-Fructose 1,6-bisphosphate. ATP + D-Fructose 6-phosphate <=> ADP + D-Fructose 1,6-bisphosphate (R00756, EC 2.7.1.11). Catalysed by 6-phosphofructokinase 1: pfkA (LPST_C1524).
Step 4: D-Fructose 1,6-bisphosphate <=> Glycerone phosphate + D-Glyceraldehyde 3-phosphate (R01068, EC 4.1.2.13). Catalysed by fructose-bisphosphate aldolase, class II: fba (LPST_C0275).
Step 5: Glycerone phosphate <=> D-Glyceraldehyde 3-phosphate. D-Glyceraldehyde 3-phosphate <=> Glycerone phosphate (R01015, EC 5.3.1.1). Catalysed by triosephosphate isomerase (TIM): tpiA (LPST_C0616).
Step 6: D-Glyceraldehyde 3-phosphate <=> 3-Phospho-D-glyceroyl phosphate. D-Glyceraldehyde 3-phosphate + Orthophosphate + NAD+ <=> 3-Phospho-D-glyceroyl phosphate + NADH + H+ (R01061, EC 1.2.1.12). Catalysed by glyceraldehyde 3-phosphate dehydrogenase (phosphorylating): gapB (LPST_C0614).
Step 7: 3-Phospho-D-glyceroyl phosphate <=> 3-Phospho-D-glycerate. ATP + 3-Phospho-D-glycerate <=> ADP + 3-Phospho-D-glyceroyl phosphate (R01512, EC 2.7.2.3). Catalysed by phosphoglycerate kinase: pgk (LPST_C0615).
Step 8: 3-Phospho-D-glycerate <=> 2-Phospho-D-glycerate. 2-Phospho-D-glycerate <=> 3-Phospho-D-glycerate (R01518, EC 5.4.2.11). Catalysed by 2,3-bisphosphoglycerate-dependent phosphoglycerate mutase: pgm2 (LPST_C0499), gpmA (LPST_C2606).
Step 9: 2-Phospho-D-glycerate <=> Phosphoenolpyruvate. 2-Phospho-D-glycerate <=> Phosphoenolpyruvate + H2O (R00658, EC 4.2.1.11). Catalysed by enolase 1/2/3: eno (LPST_C0617), eno (LPST_C1543).
Step 10: Phosphoenolpyruvate => Pyruvate. ATP + Pyruvate <=> ADP + Phosphoenolpyruvate (R00200, EC 2.7.1.40). Catalysed by pyruvate kinase: pyk (LPST_C1523).

[Reaction sequence 3]
Step 1: L-Serine => O-Acetyl-L-serine. L-Serine + Acetyl-CoA <=> O-Acetyl-L-serine + CoA (R00586, EC 2.3.1.30). Catalysed by serine O-acetyltransferase: cysE (LPST_C0207).
Step 2: O-Acetyl-L-serine + Hydrogen sulfide => L-Cysteine. O-Acetyl-L-serine + Hydrogen sulfide <=> L-Cysteine + Acetate (R00897, EC 2.5.1.47). Catalysed by cysteine synthase: cysK (LPST_C0209).

[Reaction sequence 4]
Step 1: Acetyl-CoA <=> Acetyl phosphate. Acetyl-CoA + Orthophosphate <=> CoA + Acetyl phosphate (R00230, EC 2.3.1.8). Catalysed by phosphate acetyltransferase: eutD (LPST_C0630).
Step 2: Acetyl phosphate <=> Acetate. ATP + Acetate <=> ADP + Acetyl phosphate (R00315, EC 2.7.2.1). Catalysed by acetate kinase: ack1 (LPST_C0172), ack2 (LPST_C0255), ack3 (LPST_C1858).

[Reaction sequence 5 (genes listed for only part of it)]
Step 1: 3-Phospho-D-glycerate => 3-Phosphonooxypyruvate. 3-Phospho-D-glycerate + NAD+ <=> 3-Phosphonooxypyruvate + NADH + H+ (R01513, EC 1.1.1.95). Catalysed by D-3-phosphoglycerate dehydrogenase / 2-oxoglutarate reductase: serA1 (LPST_C0165).
Step 2: 3-Phosphonooxypyruvate => O-Phospho-L-serine. O-Phospho-L-serine + 2-Oxoglutarate <=> 3-Phosphonooxypyruvate + L-Glutamate (R04173, EC 2.6.1.52). Catalysed by phosphoserine aminotransferase: serC (LPST_C0166).
Step 3: O-Phospho-L-serine => L-Serine. Reaction R00582. No gene is listed for this step.

[Further reactions]
Acetyl-CoA => Malonyl-CoA. ATP + Acetyl-CoA + HCO3- <=> ADP + Orthophosphate + Malonyl-CoA (R00742, EC 6.4.1.2). Catalysed by acetyl-CoA carboxylase, biotin carboxylase subunit: accC1 (LPST_C0493), accC2 (LPST_C1335); acetyl-CoA carboxylase carboxyl transferase subunit alpha: accA1 (LPST_C0495), accA2 (LPST_C1337); acetyl-CoA carboxylase carboxyl transferase subunit beta: accD1 (LPST_C0494), accD2 (LPST_C1336); acetyl-CoA carboxylase biotin carboxyl carrier protein: accB3 (LPST_C0305), accB1 (LPST_C0492), accB2 (LPST_C1333).
Fumarate <=> (S)-Malate. (S)-Malate <=> Fumarate + H2O (R01082, EC 4.2.1.2). Catalysed by fumarate hydratase, class II: fumC (LPST_C0891).
Pyruvate => Phosphoenolpyruvate. ATP + Pyruvate + H2O <=> AMP + Phosphoenolpyruvate + Orthophosphate (R00199, EC 2.7.9.2). Catalysed by pyruvate, water dikinase: pps (LPST_C1535).
D-Erythrose 4-phosphate + Glycerone phosphate => Sedoheptulose 1,7-bisphosphate. Sedoheptulose 1,7-bisphosphate <=> Glycerone phosphate + D-Erythrose 4-phosphate (R01829, EC 4.1.2.13). Catalysed by fructose-bisphosphate aldolase, class II: fba.
Pyruvate => Oxaloacetate. ATP + Pyruvate + HCO3- <=> ADP + Orthophosphate + Oxaloacetate (R00344, EC 6.4.1.1). Catalysed by pyruvate carboxylase: pycA (LPST_C1765).
Glycine => L-Serine. 5,10-Methylenetetrahydrofolate + Glycine + H2O <=> Tetrahydrofolate + L-Serine (R00945, EC 2.1.2.1). Catalysed by glycine hydroxymethyltransferase: glyA (LPST_C1975).
Glycine => Ammonia. Glycine + Tetrahydrofolate + NAD+ <=> 5,10-Methylenetetrahydrofolate + Ammonia + CO2 + NADH + H+ (R01221, EC 1.4.1.27). Catalysed by dihydrolipoyl dehydrogenase: pdhD (LPST_C1775); glycine cleavage system H protein: gcsH1 (LPST_C0250), gcsH2 (LPST_C1956).
(S)-Malate <=> Pyruvate. (S)-Malate + NAD+ <=> Pyruvate + CO2 + NADH + H+ (R00214, EC 1.1.1.38). Catalysed by malate dehydrogenase (oxaloacetate-decarboxylating): mae (LPST_C0885).
Formate + Tetrahydrofolate => 10-Formyltetrahydrofolate. Tetrahydrofolate + Formate + ATP <=> ADP + Orthophosphate + 10-Formyltetrahydrofolate (R00943, EC 6.3.4.3). Catalysed by formate--tetrahydrofolate ligase: fhs (LPST_C1422).
10-Formyltetrahydrofolate => 5,10-Methenyltetrahydrofolate. 5,10-Methenyltetrahydrofolate + H2O <=> 10-Formyltetrahydrofolate + H+ (R01655, EC 3.5.4.9). Catalysed by methylenetetrahydrofolate dehydrogenase (NADP+) / methenyltetrahydrofolate cyclohydrolase: folD (LPST_C1265).
5,10-Methenyltetrahydrofolate => 5,10-Methylenetetrahydrofolate. 5,10-Methylenetetrahydrofolate + NADP+ <=> 5,10-Methenyltetrahydrofolate + NADPH (R01220, EC 1.5.1.5). Catalysed by methylenetetrahydrofolate dehydrogenase (NADP+) / methenyltetrahydrofolate cyclohydrolase: folD.
2-Dehydro-3-deoxy-D-gluconate => 2-Dehydro-3-deoxy-6-phospho-D-gluconate. ATP + 2-Dehydro-3-deoxy-D-gluconate <=> ADP + 2-Dehydro-3-deoxy-6-phospho-D-gluconate (R01541, EC 2.7.1.45). Catalysed by 2-dehydro-3-deoxygluconokinase: kdgK (LPST_C0206).
Oxaloacetate => Phosphoenolpyruvate. ATP + Oxaloacetate <=> ADP + Phosphoenolpyruvate + CO2 (R00341, EC 4.1.1.49). Catalysed by phosphoenolpyruvate carboxykinase (ATP): pck (LPST_C2797).
Dihydrolipoylprotein => Lipoylprotein. Dihydrolipoylprotein + NAD+ <=> Lipoylprotein + NADH + H+ (R03815, EC 1.8.1.4). Catalysed by dihydrolipoyl dehydrogenase: pdhD.
D-Ribose 5-phosphate <=> 5-Phospho-alpha-D-ribose 1-diphosphate. ATP + D-Ribose 5-phosphate <=> AMP + 5-Phospho-alpha-D-ribose 1-diphosphate (R01049, EC 2.7.6.1). Catalysed by ribose-phosphate pyrophosphokinase: prs1 (LPST_C0397), prs2 (LPST_C1786).
Pyruvate => Acetyl-CoA. Pyruvate + CoA + NAD+ <=> Acetyl-CoA + CO2 + NADH + H+ (R00209, EC 1.2.1.104). Catalysed by pyruvate dehydrogenase E1 component subunit alpha: pdhA (LPST_C1778); pyruvate dehydrogenase E1 component subunit beta: pdhB (LPST_C1777); dihydrolipoyl dehydrogenase: pdhD; pyruvate dehydrogenase E2 component (dihydrolipoyllysine-residue acetyltransferase): pdhC (LPST_C1776).
2-Oxoglutarate => Succinyl-CoA. 2-Oxoglutarate + CoA + NAD+ <=> Succinyl-CoA + CO2 + NADH + H+ (R08549, EC 1.2.1.105). Catalysed by dihydrolipoyl dehydrogenase: pdhD.
alpha-D-Glucose 6-phosphate <=> beta-D-Fructose 6-phosphate (R02740, EC 5.3.1.9). Catalysed by glucose-6-phosphate isomerase: pgi.
L-Serine => Ammonia + Pyruvate. L-Serine <=> Pyruvate + Ammonia (R00220, EC 4.3.1.17). Catalysed by L-serine dehydratase: sdhB (LPST_C0410), sdhA (LPST_C0411).
D-Gluconic acid => 6-Phospho-D-gluconate. ATP + D-Gluconic acid <=> ADP + 6-Phospho-D-gluconate (R01737, EC 2.7.1.12). Catalysed by gluconokinase: gntK (LPST_C1014).
Links beta-D-Glucose and D-Glucono-1,5-lactone. beta-D-Glucose + NAD+ <=> D-Glucono-1,5-lactone + NADH + H+ (R01520, EC 1.1.1.47). Catalysed by glucose 1-dehydrogenase: LPST_C2363.
Links beta-D-Glucose and D-Glucono-1,5-lactone. beta-D-Glucose + NADP+ <=> D-Glucono-1,5-lactone + NADPH + H+ (R01521, EC 1.1.1.47). Catalysed by glucose 1-dehydrogenase: LPST_C2363.

This pathway is Carbon metabolism - Lactiplantibacillus plantarum ST-III.
KEGG pathway lps01200
Class: Pathway map

[Modules complete in this genome]
Cysteine biosynthesis, serine => cysteine (M00021)
Glycolysis, core module involving three-carbon compounds (M00002)
Pentose phosphate pathway (Pentose phosphate cycle) (M00004)
PRPP biosynthesis, ribose-5P => PRPP (M00005)
Pentose phosphate pathway, oxidative phase, glucose-6P => ribulose-5P (M00006)
Glycolysis (Embden-Meyerhof pathway), glucose => pyruvate (M00001)
Pentose phosphate pathway, non-oxidative phase, fructose-6P => ribose-5P (M00007)
Phosphate acetyltransferase-acetate kinase pathway, acetyl-CoA => acetate (M00579)
Pyruvate oxidation, pyruvate => acetyl-CoA (M00307)
